Path2Models BMID000000142241: Fluorobenzoate degradation
Organism: Leptospirillum ferriphilum (strain ML-04)
2 reactions and 1 gene.
The model assigns no subsystems; reactions are grouped by the KEGG pathway of their KEGG reaction, so a group may be only a fragment of its pathway. Arrows are two-way because the pipeline did not curate directions.

reaction | equation | compartment | EC | gene rule | PMID
4-fluoromuconolactone lactonohydrolase | H2O + 4-Fluoromuconolactone <=> 2 H(+) + maleylacetate + fluoride | intracellular | 3.1.1.45 | LFML04_0096 | -
5-fluoromuconolactone lactonohydrolase | H2O + 5-Fluoromuconolactone <=> 2 H(+) + maleylacetate + fluoride | intracellular | 3.1.1.45 | LFML04_0096 | -